Pathway: Fatty acid metabolism - Nibribacter ruber
KEGG pathway nib01212
Organism: Nibribacter ruber (Prokaryotes > Bacteria > Bacteroidota > Nibribacter)
Derived from the reference map by orthology, which does not show that the pathway is active here.
Class: Pathway map

Fatty acid biosynthesis, elongation (module M00083, complete in this genome):
(1) Acetyl-[acyl-carrier protein] + Malonyl-[acyl-carrier protein] => Acetoacetyl-[acp]. Acetyl-[acyl-carrier protein] + Malonyl-[acyl-carrier protein] <=> Acetoacetyl-[acp] + CO2 + Acyl-carrier protein (R04355, EC 2.3.1.179). Catalysed by 3-oxoacyl-[acyl-carrier-protein] synthase II: GU926_04255, fabF (GU926_16895).
(2) Acetoacetyl-[acp] => (3R)-3-Hydroxybutanoyl-[acyl-carrier protein]. (3R)-3-Hydroxybutanoyl-[acyl-carrier protein] + NADP+ <=> Acetoacetyl-[acp] + NADPH + H+ (R04533, EC 1.1.1.100). Catalysed by 3-oxoacyl-[acyl-carrier protein] reductase: GU926_13610, fabG (GU926_17545).
(3) (3R)-3-Hydroxybutanoyl-[acyl-carrier protein] => But-2-enoyl-[acyl-carrier protein]. (3R)-3-Hydroxybutanoyl-[acyl-carrier protein] <=> But-2-enoyl-[acyl-carrier protein] + H2O (R04428, EC 4.2.1.59). Catalysed by UDP-3-O-[3-hydroxymyristoyl] N-acetylglucosamine deacetylase / 3-hydroxyacyl-[acyl-carrier-protein] dehydratase: GU926_16205.
(4) But-2-enoyl-[acyl-carrier protein] => Butyryl-[acp]. Butyryl-[acp] + NAD+ <=> But-2-enoyl-[acyl-carrier protein] + NADH + H+ (R04429, EC 1.3.1.9). Catalysed by enoyl-[acyl-carrier protein] reductase I: GU926_07085; enoyl-[acyl-carrier protein] reductase II: GU926_11970. Alternatively: Butyryl-[acp] + NADP+ <=> But-2-enoyl-[acyl-carrier protein] + NADPH + H+ (R04430, EC 1.3.1.10). Catalysed by enoyl-[acyl-carrier protein] reductase I: GU926_07085.
(5) Butyryl-[acp] + Malonyl-[acyl-carrier protein] => 3-Oxohexanoyl-[acp]. Butyryl-[acp] + Malonyl-[acyl-carrier protein] <=> 3-Oxohexanoyl-[acp] + CO2 + Acyl-carrier protein (R04952, EC 2.3.1.179). Catalysed by 3-oxoacyl-[acyl-carrier-protein] synthase II: GU926_04255, fabF.
(6) 3-Oxohexanoyl-[acp] => (3R)-3-Hydroxyhexanoyl-[acyl-carrier protein]. (3R)-3-Hydroxyhexanoyl-[acyl-carrier protein] + NADP+ <=> 3-Oxohexanoyl-[acp] + NADPH + H+ (R04953, EC 1.1.1.100). Catalysed by 3-oxoacyl-[acyl-carrier protein] reductase: GU926_13610, fabG.
(7) (3R)-3-Hydroxyhexanoyl-[acyl-carrier protein] => trans-Hex-2-enoyl-[acp]. (3R)-3-Hydroxyhexanoyl-[acyl-carrier protein] <=> trans-Hex-2-enoyl-[acp] + H2O (R04954, EC 4.2.1.59). Catalysed by UDP-3-O-[3-hydroxymyristoyl] N-acetylglucosamine deacetylase / 3-hydroxyacyl-[acyl-carrier-protein] dehydratase: GU926_16205.
(8) trans-Hex-2-enoyl-[acp] => Hexanoyl-[acp]. Hexanoyl-[acp] + NAD+ <=> trans-Hex-2-enoyl-[acp] + NADH + H+ (R04955, EC 1.3.1.9). Catalysed by enoyl-[acyl-carrier protein] reductase I: GU926_07085; enoyl-[acyl-carrier protein] reductase II: GU926_11970. Alternatively: Hexanoyl-[acp] + NADP+ <=> trans-Hex-2-enoyl-[acp] + NADPH + H+ (R04956, EC 1.3.1.10). Catalysed by enoyl-[acyl-carrier protein] reductase I: GU926_07085.
(9) Hexanoyl-[acp] + Malonyl-[acyl-carrier protein] => 3-Oxooctanoyl-[acp]. Hexanoyl-[acp] + Malonyl-[acyl-carrier protein] <=> 3-Oxooctanoyl-[acp] + CO2 + Acyl-carrier protein (R04957, EC 2.3.1.179). Catalysed by 3-oxoacyl-[acyl-carrier-protein] synthase II: GU926_04255, fabF.
(10) 3-Oxooctanoyl-[acp] => (3R)-3-Hydroxyoctanoyl-[acyl-carrier protein]. (3R)-3-Hydroxyoctanoyl-[acyl-carrier protein] + NADP+ <=> 3-Oxooctanoyl-[acp] + NADPH + H+ (R04536, EC 1.1.1.100). Catalysed by 3-oxoacyl-[acyl-carrier protein] reductase: GU926_13610, fabG.
(11) (3R)-3-Hydroxyoctanoyl-[acyl-carrier protein] => trans-Oct-2-enoyl-[acp]. (3R)-3-Hydroxyoctanoyl-[acyl-carrier protein] <=> trans-Oct-2-enoyl-[acp] + H2O (R04537, EC 4.2.1.59). Catalysed by UDP-3-O-[3-hydroxymyristoyl] N-acetylglucosamine deacetylase / 3-hydroxyacyl-[acyl-carrier-protein] dehydratase: GU926_16205.
(12) trans-Oct-2-enoyl-[acp] => Octanoyl-[acp]. Octanoyl-[acp] + NAD+ <=> trans-Oct-2-enoyl-[acp] + NADH + H+ (R04958, EC 1.3.1.9). Catalysed by enoyl-[acyl-carrier protein] reductase I: GU926_07085; enoyl-[acyl-carrier protein] reductase II: GU926_11970. Alternatively: Octanoyl-[acp] + NADP+ <=> trans-Oct-2-enoyl-[acp] + NADPH + H+ (R04959, EC 1.3.1.10). Catalysed by enoyl-[acyl-carrier protein] reductase I: GU926_07085.
(13) Octanoyl-[acp] + Malonyl-[acyl-carrier protein] => 3-Oxodecanoyl-[acp]. Octanoyl-[acp] + Malonyl-[acyl-carrier protein] <=> 3-Oxodecanoyl-[acp] + CO2 + Acyl-carrier protein (R04960, EC 2.3.1.179). Catalysed by 3-oxoacyl-[acyl-carrier-protein] synthase II: GU926_04255, fabF.
(14) 3-Oxodecanoyl-[acp] => (3R)-3-Hydroxydecanoyl-[acyl-carrier protein]. (3R)-3-Hydroxydecanoyl-[acyl-carrier protein] + NADP+ <=> 3-Oxodecanoyl-[acp] + NADPH (R04534, EC 1.1.1.100). Catalysed by 3-oxoacyl-[acyl-carrier protein] reductase: GU926_13610, fabG.
(15) (3R)-3-Hydroxydecanoyl-[acyl-carrier protein] => trans-Dec-2-enoyl-[acp]. (3R)-3-Hydroxydecanoyl-[acyl-carrier protein] <=> trans-Dec-2-enoyl-[acp] + H2O (R04535, EC 4.2.1.59). Catalysed by UDP-3-O-[3-hydroxymyristoyl] N-acetylglucosamine deacetylase / 3-hydroxyacyl-[acyl-carrier-protein] dehydratase: GU926_16205.
(16) trans-Dec-2-enoyl-[acp] => Decanoyl-[acp]. Decanoyl-[acp] + NAD+ <=> trans-Dec-2-enoyl-[acp] + NADH + H+ (R04961, EC 1.3.1.9). Catalysed by enoyl-[acyl-carrier protein] reductase I: GU926_07085; enoyl-[acyl-carrier protein] reductase II: GU926_11970. Alternatively: Decanoyl-[acp] + NADP+ <=> trans-Dec-2-enoyl-[acp] + NADPH + H+ (R04962, EC 1.3.1.10). Catalysed by enoyl-[acyl-carrier protein] reductase I: GU926_07085.
(17) Decanoyl-[acp] + Malonyl-[acyl-carrier protein] => 3-Oxododecanoyl-[acp]. Decanoyl-[acp] + Malonyl-[acyl-carrier protein] <=> 3-Oxododecanoyl-[acp] + CO2 + Acyl-carrier protein (R04963, EC 2.3.1.179). Catalysed by 3-oxoacyl-[acyl-carrier-protein] synthase II: GU926_04255, fabF.
(18) 3-Oxododecanoyl-[acp] => (3R)-3-Hydroxydodecanoyl-[acyl-carrier protein]. (3R)-3-Hydroxydodecanoyl-[acyl-carrier protein] + NADP+ <=> 3-Oxododecanoyl-[acp] + NADPH + H+ (R04964, EC 1.1.1.100). Catalysed by 3-oxoacyl-[acyl-carrier protein] reductase: GU926_13610, fabG.
(19) (3R)-3-Hydroxydodecanoyl-[acyl-carrier protein] => trans-Dodec-2-enoyl-[acp]. (3R)-3-Hydroxydodecanoyl-[acyl-carrier protein] <=> trans-Dodec-2-enoyl-[acp] + H2O (R04965, EC 4.2.1.59). Catalysed by UDP-3-O-[3-hydroxymyristoyl] N-acetylglucosamine deacetylase / 3-hydroxyacyl-[acyl-carrier-protein] dehydratase: GU926_16205.
(20) trans-Dodec-2-enoyl-[acp] => Dodecanoyl-[acyl-carrier protein]. Dodecanoyl-[acyl-carrier protein] + NAD+ <=> trans-Dodec-2-enoyl-[acp] + NADH + H+ (R04724, EC 1.3.1.9). Catalysed by enoyl-[acyl-carrier protein] reductase I: GU926_07085; enoyl-[acyl-carrier protein] reductase II: GU926_11970. Alternatively: Dodecanoyl-[acyl-carrier protein] + NADP+ <=> trans-Dodec-2-enoyl-[acp] + NADPH + H+ (R04725, EC 1.3.1.10). Catalysed by enoyl-[acyl-carrier protein] reductase I: GU926_07085.
(21) Dodecanoyl-[acyl-carrier protein] + Malonyl-[acyl-carrier protein] => 3-Oxotetradecanoyl-[acp]. Dodecanoyl-[acyl-carrier protein] + Malonyl-[acyl-carrier protein] <=> 3-Oxotetradecanoyl-[acp] + CO2 + Acyl-carrier protein (R04726, EC 2.3.1.179). Catalysed by 3-oxoacyl-[acyl-carrier-protein] synthase II: GU926_04255, fabF.
(22) 3-Oxotetradecanoyl-[acp] => (3R)-3-Hydroxytetradecanoyl-[acyl-carrier protein]. (3R)-3-Hydroxytetradecanoyl-[acyl-carrier protein] + NADP+ <=> 3-Oxotetradecanoyl-[acp] + NADPH + H+ (R04566, EC 1.1.1.100). Catalysed by 3-oxoacyl-[acyl-carrier protein] reductase: GU926_13610, fabG.
(23) (3R)-3-Hydroxytetradecanoyl-[acyl-carrier protein] => trans-Tetradec-2-enoyl-[acp]. (3R)-3-Hydroxytetradecanoyl-[acyl-carrier protein] <=> trans-Tetradec-2-enoyl-[acp] + H2O (R04568, EC 4.2.1.59). Catalysed by UDP-3-O-[3-hydroxymyristoyl] N-acetylglucosamine deacetylase / 3-hydroxyacyl-[acyl-carrier-protein] dehydratase: GU926_16205.
(24) trans-Tetradec-2-enoyl-[acp] => Tetradecanoyl-[acp]. Tetradecanoyl-[acp] + NAD+ <=> trans-Tetradec-2-enoyl-[acp] + NADH + H+ (R04966, EC 1.3.1.9). Catalysed by enoyl-[acyl-carrier protein] reductase I: GU926_07085; enoyl-[acyl-carrier protein] reductase II: GU926_11970. Alternatively: Tetradecanoyl-[acp] + NADP+ <=> trans-Tetradec-2-enoyl-[acp] + NADPH + H+ (R04967, EC 1.3.1.10). Catalysed by enoyl-[acyl-carrier protein] reductase I: GU926_07085.
(25) Tetradecanoyl-[acp] + Malonyl-[acyl-carrier protein] => 3-Oxohexadecanoyl-[acp]. Tetradecanoyl-[acp] + Malonyl-[acyl-carrier protein] <=> 3-Oxohexadecanoyl-[acp] + CO2 + Acyl-carrier protein (R04968, EC 2.3.1.179). Catalysed by 3-oxoacyl-[acyl-carrier-protein] synthase II: GU926_04255, fabF.
(26) 3-Oxohexadecanoyl-[acp] => (3R)-3-Hydroxypalmitoyl-[acyl-carrier protein]. (3R)-3-Hydroxypalmitoyl-[acyl-carrier protein] + NADP+ <=> 3-Oxohexadecanoyl-[acp] + NADPH + H+ (R04543, EC 1.1.1.100). Catalysed by 3-oxoacyl-[acyl-carrier protein] reductase: GU926_13610, fabG.
(27) (3R)-3-Hydroxypalmitoyl-[acyl-carrier protein] => trans-Hexadec-2-enoyl-[acp]. (3R)-3-Hydroxypalmitoyl-[acyl-carrier protein] <=> trans-Hexadec-2-enoyl-[acp] + H2O (R04544, EC 4.2.1.59). Catalysed by UDP-3-O-[3-hydroxymyristoyl] N-acetylglucosamine deacetylase / 3-hydroxyacyl-[acyl-carrier-protein] dehydratase: GU926_16205.
(28) trans-Hexadec-2-enoyl-[acp] => Hexadecanoyl-[acp]. Hexadecanoyl-[acp] + NAD+ <=> trans-Hexadec-2-enoyl-[acp] + NADH + H+ (R04969, EC 1.3.1.9). Catalysed by enoyl-[acyl-carrier protein] reductase I: GU926_07085; enoyl-[acyl-carrier protein] reductase II: GU926_11970. Alternatively: Hexadecanoyl-[acp] + NADP+ <=> trans-Hexadec-2-enoyl-[acp] + NADPH + H+ (R04970, EC 1.3.1.10). Catalysed by enoyl-[acyl-carrier protein] reductase I: GU926_07085.

Fatty acid biosynthesis, initiation (module M00082, complete in this genome):
(1) Acetyl-CoA => Malonyl-CoA. ATP + Acetyl-CoA + HCO3- <=> ADP + Orthophosphate + Malonyl-CoA (R00742, EC 6.4.1.2). Catalysed by acetyl-CoA carboxylase, biotin carboxylase subunit: accC (GU926_00765); acetyl-CoA carboxylase carboxyl transferase subunit alpha: GU926_03070; acetyl-CoA carboxylase carboxyl transferase subunit beta: GU926_08010; acetyl-CoA carboxylase biotin carboxyl carrier protein: accB (GU926_00770).
(2) Malonyl-CoA => Malonyl-[acyl-carrier protein]. Malonyl-CoA + Acyl-carrier protein <=> CoA + Malonyl-[acyl-carrier protein] (R01626, EC 2.3.1.39). Catalysed by [acyl-carrier-protein] S-malonyltransferase: fabD (GU926_05310).
(3) From the substrate of step 1: Acetyl-CoA => Acetyl-[acyl-carrier protein]. Reaction R01624. No gene is listed for this step.
(4) Acetyl-[acyl-carrier protein] + Malonyl-[acyl-carrier protein] => Acetoacetyl-[acp]. Reaction R04355 (GU926_04255, fabF), as in step 1 of module M00083.
Alternative to steps 3-4: Acetyl-CoA + Malonyl-[acyl-carrier protein] => Acetoacetyl-[acp]. Acetyl-CoA + Malonyl-[acyl-carrier protein] <=> Acetoacetyl-[acp] + CoA + CO2 (R10707, EC 2.3.1.180). Catalysed by 3-oxoacyl-[acyl-carrier-protein] synthase III: fabH (GU926_00780), fabH (GU926_02020), GU926_03795.

beta-Oxidation (module M00087, partly present):
(1) Palmitoyl-CoA => trans-Hexadec-2-enoyl-CoA. Reaction R01279. No gene is listed for this step.
(2) trans-Hexadec-2-enoyl-CoA <=> (S)-3-Hydroxyhexadecanoyl-CoA. (S)-3-Hydroxyhexadecanoyl-CoA <=> trans-Hexadec-2-enoyl-CoA + H2O (R04738, EC 4.2.1.17). Catalysed by enoyl-CoA hydratase: GU926_07510.
(3) (S)-3-Hydroxyhexadecanoyl-CoA <=> 3-Oxopalmitoyl-CoA. (S)-3-Hydroxyhexadecanoyl-CoA + NAD+ <=> 3-Oxopalmitoyl-CoA + NADH + H+ (R04737, EC 1.1.1.35). Catalysed by 3-hydroxyacyl-CoA dehydrogenase: GU926_10240.
(4) 3-Oxopalmitoyl-CoA <=> Tetradecanoyl-CoA + Acetyl-CoA. Tetradecanoyl-CoA + Acetyl-CoA <=> CoA + 3-Oxopalmitoyl-CoA (R03991, EC 2.3.1.16). Catalysed by acetyl-CoA acyltransferase: GU926_10235.
(5) Tetradecanoyl-CoA => trans-Tetradec-2-enoyl-CoA. Reaction R03990. No gene is listed for this step.
(6) trans-Tetradec-2-enoyl-CoA <=> (S)-3-Hydroxytetradecanoyl-CoA. (S)-3-Hydroxytetradecanoyl-CoA <=> trans-Tetradec-2-enoyl-CoA + H2O (R04740, EC 4.2.1.17). Catalysed by enoyl-CoA hydratase: GU926_07510.
(7) (S)-3-Hydroxytetradecanoyl-CoA <=> 3-Oxotetradecanoyl-CoA. (S)-3-Hydroxytetradecanoyl-CoA + NAD+ <=> 3-Oxotetradecanoyl-CoA + NADH (R04739, EC 1.1.1.35). Catalysed by 3-hydroxyacyl-CoA dehydrogenase: GU926_10240.
(8) 3-Oxotetradecanoyl-CoA <=> Lauroyl-CoA + Acetyl-CoA. Lauroyl-CoA + Acetyl-CoA <=> CoA + 3-Oxotetradecanoyl-CoA (R03858, EC 2.3.1.16). Catalysed by acetyl-CoA acyltransferase: GU926_10235.
(9) Lauroyl-CoA => 2-trans-Dodecenoyl-CoA. Reaction R03857. No gene is listed for this step.
(10) 2-trans-Dodecenoyl-CoA <=> (S)-3-Hydroxydodecanoyl-CoA. (S)-3-Hydroxydodecanoyl-CoA <=> 2-trans-Dodecenoyl-CoA + H2O (R04170, EC 4.2.1.17). Catalysed by enoyl-CoA hydratase: GU926_07510.
(11) (S)-3-Hydroxydodecanoyl-CoA <=> 3-Oxododecanoyl-CoA. (S)-3-Hydroxydodecanoyl-CoA + NAD+ <=> 3-Oxododecanoyl-CoA + NADH + H+ (R04741, EC 1.1.1.35). Catalysed by 3-hydroxyacyl-CoA dehydrogenase: GU926_10240.
(12) 3-Oxododecanoyl-CoA <=> Decanoyl-CoA + Acetyl-CoA. Decanoyl-CoA + Acetyl-CoA <=> CoA + 3-Oxododecanoyl-CoA (R04742, EC 2.3.1.16). Catalysed by acetyl-CoA acyltransferase: GU926_10235.
(13) Decanoyl-CoA => trans-Dec-2-enoyl-CoA. Reaction R04754. No gene is listed for this step.
(14) trans-Dec-2-enoyl-CoA <=> (S)-Hydroxydecanoyl-CoA. (S)-Hydroxydecanoyl-CoA <=> trans-Dec-2-enoyl-CoA + H2O (R04744, EC 4.2.1.17). Catalysed by enoyl-CoA hydratase: GU926_07510.
(15) (S)-Hydroxydecanoyl-CoA <=> 3-Oxodecanoyl-CoA. (S)-Hydroxydecanoyl-CoA + NAD+ <=> 3-Oxodecanoyl-CoA + NADH + H+ (R04743, EC 1.1.1.35). Catalysed by 3-hydroxyacyl-CoA dehydrogenase: GU926_10240.
(16) 3-Oxodecanoyl-CoA <=> Octanoyl-CoA + Acetyl-CoA. Octanoyl-CoA + Acetyl-CoA <=> CoA + 3-Oxodecanoyl-CoA (R03778, EC 2.3.1.16). Catalysed by acetyl-CoA acyltransferase: GU926_10235.
(17) Octanoyl-CoA => trans-Oct-2-enoyl-CoA. Reaction R03777. No gene is listed for this step.
(18) trans-Oct-2-enoyl-CoA <=> (S)-3-Hydroxyoctanoyl-CoA. (S)-3-Hydroxyoctanoyl-CoA <=> trans-Oct-2-enoyl-CoA + H2O (R04746, EC 4.2.1.17). Catalysed by enoyl-CoA hydratase: GU926_07510.
(19) (S)-3-Hydroxyoctanoyl-CoA <=> 3-Oxooctanoyl-CoA. (S)-3-Hydroxyoctanoyl-CoA + NAD+ <=> 3-Oxooctanoyl-CoA + NADH + H+ (R04745, EC 1.1.1.35). Catalysed by 3-hydroxyacyl-CoA dehydrogenase: GU926_10240.
(20) 3-Oxooctanoyl-CoA <=> Hexanoyl-CoA + Acetyl-CoA. Hexanoyl-CoA + Acetyl-CoA <=> CoA + 3-Oxooctanoyl-CoA (R04747, EC 2.3.1.16). Catalysed by acetyl-CoA acyltransferase: GU926_10235.
(21) Hexanoyl-CoA => trans-Hex-2-enoyl-CoA. Reaction R04751. No gene is listed for this step.
(22) trans-Hex-2-enoyl-CoA <=> (S)-Hydroxyhexanoyl-CoA. (S)-Hydroxyhexanoyl-CoA <=> trans-Hex-2-enoyl-CoA + H2O (R04749, EC 4.2.1.17). Catalysed by enoyl-CoA hydratase: GU926_07510.
(23) (S)-Hydroxyhexanoyl-CoA <=> 3-Oxohexanoyl-CoA. (S)-Hydroxyhexanoyl-CoA + NAD+ <=> 3-Oxohexanoyl-CoA + NADH + H+ (R04748, EC 1.1.1.35). Catalysed by 3-hydroxyacyl-CoA dehydrogenase: GU926_10240.
(24) 3-Oxohexanoyl-CoA <=> Butanoyl-CoA + Acetyl-CoA. Acetyl-CoA + Butanoyl-CoA <=> CoA + 3-Oxohexanoyl-CoA (R01177, EC 2.3.1.16, 2.3.1.9). Catalysed by acetyl-CoA C-acetyltransferase: GU926_04220; acetyl-CoA acyltransferase: GU926_10235.
(25) Butanoyl-CoA <=> Crotonoyl-CoA. Reaction R01175. No gene is listed for this step.
(26) Crotonoyl-CoA <=> (S)-3-Hydroxybutanoyl-CoA. (S)-3-Hydroxybutanoyl-CoA <=> Crotonoyl-CoA + H2O (R03026, EC 4.2.1.17). Catalysed by enoyl-CoA hydratase: GU926_07510.
(27) (S)-3-Hydroxybutanoyl-CoA <=> Acetoacetyl-CoA. (S)-3-Hydroxybutanoyl-CoA + NAD+ <=> Acetoacetyl-CoA + NADH + H+ (R01975, EC 1.1.1.35). Catalysed by 3-hydroxyacyl-CoA dehydrogenase: GU926_10240.
(28) Acetoacetyl-CoA <=> Acetyl-CoA. 2 Acetyl-CoA <=> CoA + Acetoacetyl-CoA (R00238, EC 2.3.1.16, 2.3.1.9). Catalysed by acetyl-CoA C-acetyltransferase: GU926_04220; acetyl-CoA acyltransferase: GU926_10235.

Further reactions:
Hexadecanoic acid => Palmitoyl-CoA. ATP + Hexadecanoic acid + CoA <=> AMP + Palmitoyl-CoA + Diphosphate (R01280, EC 6.2.1.3). Catalysed by long-chain-fatty-acid---CoA ligase: GU926_10250.
Hexadecanoyl-[acp] => 3-Oxostearoyl-[acp]. Hexadecanoyl-[acp] + Malonyl-[acyl-carrier protein] <=> 3-Oxostearoyl-[acp] + Acyl-carrier protein + CO2 (R07762, EC 2.3.1.179). Catalysed by 3-oxoacyl-[acyl-carrier-protein] synthase II: GU926_04255, fabF.
3-Oxostearoyl-[acp] => (3R)-3-Hydroxyoctadecanoyl-[acyl-carrier protein]. 3-Oxostearoyl-[acp] + NADPH + H+ <=> (3R)-3-Hydroxyoctadecanoyl-[acyl-carrier protein] + NADP+ (R07763, EC 1.1.1.100). Catalysed by 3-oxoacyl-[acyl-carrier protein] reductase: GU926_13610, fabG.
(2E)-Octadecenoyl-[acp] => Octadecanoyl-[acyl-carrier protein]. (2E)-Octadecenoyl-[acp] + NADH + H+ <=> Octadecanoyl-[acyl-carrier protein] + NAD+ (R07765, EC 1.3.1.9). Catalysed by enoyl-[acyl-carrier protein] reductase I: GU926_07085; enoyl-[acyl-carrier protein] reductase II: GU926_11970.
Links Octadecanoyl-[acyl-carrier protein] and Oleoyl-[acyl-carrier protein]. Octadecanoyl-[acyl-carrier protein] + 2 Reduced ferredoxin + Oxygen + 2 H+ <=> Oleoyl-[acyl-carrier protein] + 2 Oxidized ferredoxin + 2 H2O (R03370, EC 1.14.19.2). Catalysed by acyl-[acyl-carrier protein] desaturase: GU926_07565.
Links Stearoyl-CoA and Oleoyl-CoA. Stearoyl-CoA + 2 Ferrocytochrome b5 + Oxygen + 2 H+ <=> Oleoyl-CoA + 2 Ferricytochrome b5 + 2 H2O (R02222, EC 1.14.19.1). Catalysed by stearoyl-CoA desaturase (Delta-9 desaturase): GU926_16005.

Modules complete in this genome:
beta-Oxidation, acyl-CoA synthesis (M00086)
Fatty acid biosynthesis, initiation (M00082)
Fatty acid biosynthesis, elongation (M00083)
